Escherichia sp. 1_1_43 (cgj-tang/MAMBO_MCMC_run): Glutamate metabolism
Organism: Escherichia sp.
4 reactions and 6 genes.
The model file names no subsystems; reactions are grouped by the subsystem or pathway that their identifiers have in BiGG, VMH, KEGG or MetaCyc, so a group may be only a fragment of its pathway.

reaction | equation | compartment | EC | gene rule | PMID
glutamine synthetase | ATP + L-glutamate(1-) + Ammonium -> ADP + L-glutamine + H+ + phosphate | cytosol | 6.3.1.2 | 457400.3.peg.1931 [g238] | -
L-Glutamate:NADP+ oxidoreductase (transaminating) | 2 L-glutamate(1-) + NADP+ <-> 2-Oxoglutarate + L-glutamine + H+ + NADPH | cytosol | 1.4.1.13 | 0000000.0.peg.1154 [g242] and 0000000.0.peg.1155 [g243] | -
glutamate synthase (NADPH) | 2-Oxoglutarate + L-glutamine + H+ + NADPH -> 2 L-glutamate(1-) + NADP+ | cytosol | 1.4.1.13 | 457400.3.peg.1154 [g245] or 457400.3.peg.1155 [g246] | -
Glutamate Decarboxylase | L-glutamate(1-) + H+ -> 4-Aminobutanoate + CO2 | cytosol | 4.1.1.15 | 0000000.0.peg.1570 [g241] | -

Genes: 457400.3.peg.1931, 0000000.0.peg.1570, 0000000.0.peg.1154, 0000000.0.peg.1155, 457400.3.peg.1154, 457400.3.peg.1155